KBase model GCF_000164865.1: Porphyrin and chlorophyll metabolism
Organism: [Enterobacter] lignolyticus SCF1
36 reactions and 30 genes.
The model file names no subsystems; reactions are grouped by the subsystem or pathway that their identifiers have in BiGG, VMH, KEGG or MetaCyc, so a group may be only a fragment of its pathway.

reaction | equation | compartment | EC | gene rule | PMID
rxn03384_c0: Uroporphyrinogen I carboxy-lyase | 4 H+ + UroporphyrinogenI <-> 4 CO2 + CoproporphyrinogenI | cytosol | 4.1.1.37 | ENTCL_RS20810 | -
rxn02775_c0: S-Adenosyl-L-methionine:precorrin-4 C20-methyltransferase | S-Adenosyl-L-methionine + Precorrin 2 <-> S-Adenosyl-homocysteine + H+ + Precorrin 3A | cytosol | 2.1.1.130 | ENTCL_RS08840 | -
rxn04048_c0: cobalt-precorrin-4 methyltransferase | S-Adenosyl-L-methionine + Cobalt-precorrin 4 <-> S-Adenosyl-homocysteine + H+ + Cobalt-precorrin 5 | cytosol | 2.1.1.133 | ENTCL_RS08815 | -
rxn03514_c0: S-adenosyl-L-methionine:precorrin-4 C11 methyltransferase | S-Adenosyl-L-methionine + Precorrin 4 <-> S-Adenosyl-homocysteine + H+ + Precorrin 5 | cytosol | 2.1.1.133 | ENTCL_RS08815 | -
rxn03513_c0: S-Adenosyl-L-methionine:precorrin-3B C17-methyltransferase | S-Adenosyl-L-methionine + Precorrin 3B <-> S-Adenosyl-homocysteine + 2 H+ + Precorrin 4 | cytosol | 2.1.1.131 | ENTCL_RS08825 | -
rxn04047_c0: precorrin-3B C17-methyltransferase | S-Adenosyl-L-methionine + Cobalt-precorrin 3 <-> S-Adenosyl-homocysteine + Cobalt-precorrin 4 | cytosol | 2.1.1.131 | ENTCL_RS08825 | -
rxn03535_c0: ATP:cob(I)yrinic acid-a,c-diamide Cobeta-adenosyltransferase | ATP + H+ + Cob(I)yrinate diamide <-> Triphosphate + Adenosyl cobyrinate diamide | cytosol | 2.5.1.17 | ENTCL_RS08600 and ENTCL_RS12530 | -
rxn05029_c0: ATP:cobinamide Cobeta-adenosyltransferase | ATP + H+ + Cobinamide <-> Triphosphate + Adenosyl cobinamide | cytosol | 2.5.1.17 | ENTCL_RS08600 and ENTCL_RS12530 | -
rxn03536_c0: Adenosyl cobinamide kinase | ATP + Adenosyl cobinamide <-> ADP + H+ + Adenosyl cobinamide phosphate | cytosol | 2.7.1.156 | ENTCL_RS08870 | -
rxn04384_c0: adenosylcobyric acid:(R)-1-aminopropan-2-yl phosphate ligase | ATP + (R)-1-Aminopropan-2-yl phosphate + Adenosylcobyric acid <-> ADP + Phosphate + H+ + Adenosyl cobinamide phosphate | cytosol | 6.3.1.10 | ENTCL_RS08790 | -
rxn03537_c0: Adenosyl cobinamide phosphate guanyltransferase | GTP + Adenosyl cobinamide phosphate <-> PPi + H+ + Adenosylcobinamide-GDP | cytosol | 2.7.7.62 | ENTCL_RS08870 | -
rxn03538_c0: Adenosylcobalamin 5'-phosphate synthase | alpha-Ribazole + Adenosylcobinamide-GDP <-> H+ + GMP + Calomide | cytosol | 2.7.8.26 | ENTCL_RS08875 | -
rxn04413_c0: rxn04413 | GTP + Adenosyl cobinamide <-> GDP + H+ + Adenosyl cobinamide phosphate | cytosol | 2.7.1.156 | ENTCL_RS08870 | -
rxn05054_c0: adenosylcobyric acid:(R)-1-aminopropan-2-ol ligase (ADP-forming) | ATP + 1-Aminopropan-2-ol + Adenosylcobyric acid <-> ADP + Phosphate + H+ + Adenosyl cobinamide | cytosol | 6.3.1.10 | ENTCL_RS08790 | -
rxn03540_c0: adenosylcobyric acid synthase (glutamine-hydrolysing) | 4 H2O + 4 ATP + 4 L-Glutamine + Adenosyl cobyrinate diamide <-> 4 ADP + 4 Phosphate + 4 L-Glutamate + 4 H+ + Adenosylcobyric acid | cytosol | 6.3.5.10 | ENTCL_RS08865 | -
rxn06937_c0: L-Glutamate:tRNA(Glu) ligase (AMP-forming) | ATP + L-Glutamate + tRNA-Glu -> PPi + AMP + H+ + L-Glutamyl-tRNA-Glu | cytosol | 6.1.1.17, 6.1.1.24 | ENTCL_RS06725 | -
rxn06591_c0: L-glutamate-semialdehyde: NADP+ oxidoreductase(L-glutamyl-tRNA(Glu)-forming) | NADPH + H+ + L-Glutamyl-tRNA-Glu <-> NADP + L-Glutamate1-semialdehyde + tRNA-Glu | cytosol | 1.2.1.70 | ENTCL_RS10200 | -
rxn01629_c0: (S)-4-Amino-5-oxopentanoate 4,5-aminomutase | 5-Aminolevulinate <-> L-Glutamate1-semialdehyde | cytosol | 5.4.3.8 | ENTCL_RS17880 | -
rxn00029_c0: 5-aminolevulinate hydro-lyase (adding 5-aminolevulinate and cyclizing; porphobilinogen-forming) | 2 5-Aminolevulinate -> 2 H2O + H+ + Porphobilinogen | cytosol | 4.2.1.24 | ENTCL_RS17155 | -
rxn00060_c0: porphobilinogen:(4-[2-carboxyethyl]-3-[carboxymethyl]pyrrol-2-yl)methyltransferase (hydrolysing) | H2O + 4 Porphobilinogen -> 4 NH3 + Hydroxymethylbilane | cytosol | 2.5.1.61, 4.3.1.8 | ENTCL_RS21195 | -
rxn02264_c0: Hydroxymethylbilane hydro-lyase(cyclizing) | Hydroxymethylbilane <-> H2O + UroporphyrinogenIII | cytosol | 4.2.1.75 | ENTCL_RS21200 | -
rxn02288_c0: Uroporphyrinogen-III carboxy-lyase | 4 H+ + UroporphyrinogenIII <-> 4 CO2 + CoproporphyrinogenIII | cytosol | 4.1.1.37 | ENTCL_RS20810 | -
rxn04704_c0: coproporphyrinogen-III:S-adenosyl-L-methionine oxidoreductase(decarboxylating) | 2 S-Adenosyl-L-methionine + CoproporphyrinogenIII <-> 2 CO2 + 2 L-Methionine + ProtoporphyrinogenIX + 2 5'-Deoxyadenosine | cytosol | 1.3.98.3, 1.3.99.22 | ENTCL_RS22005 | -
rxn02303_c0: Coproporphyrinogen:oxygen oxidoreductase(decarboxylating) | O2 + 2 H+ + CoproporphyrinogenIII <-> 2 H2O + 2 CO2 + ProtoporphyrinogenIX | cytosol | 1.3.3.3 | ENTCL_RS06575 | -
rxn04385_c0: L-threonine-O-3-phosphate carboxy-lyase | H+ + L-Threonine phosphate -> CO2 + (R)-1-Aminopropan-2-yl phosphate | cytosol | 4.1.1.81 | ENTCL_RS08655 | -
rxn04052_c0: precorrin-8X methylmutase | 2 H+ + Cobalt-precorrin 8 <-> Cobyrinate | cytosol | 5.4.1.2, 5.4.99.60 | ENTCL_RS08795 | -
rxn00074_c0: cob(I)alamin:NAD+ oxidoreductase | NAD + H+ + 2 Cbl <-> NADH + 2 Vitamin B12r | cytosol | 1.16.1.4 | ENTCL_RS08690 | -
rxn02897_c0: Nicotinate-nucleotide:dimethylbenzimidazole phospho-D-ribosyltransferase | Nicotinate ribonucleotide + Dimethylbenzimidazole <-> H+ + Niacin + alpha-Ribazole 5'-phosphate | cytosol | 2.4.2.21 | ENTCL_RS08885 | -
rxn03150_c0: alpha-ribazole 5-phosphate phosphatase | H2O + alpha-Ribazole 5'-phosphate -> Phosphate + alpha-Ribazole | cytosol | 3.1.3.73 | ENTCL_RS08880 | -
rxn02056_c0: S-Adenosyl-L-methionine:uroporphyrin-III C-methyltransferase | 2 H+ + Siroheme <-> Sirohydrochlorin + Fe2+ | cytosol | 4.99.1.4 | ENTCL_RS01800 and ENTCL_RS08835 and ENTCL_RS04730 and ENTCL_RS08660 | -
rxn04045_c0: sirohydrochlorin cobalt-lyase | Co2+ + Sirohydrochlorin <-> 2 H+ + Cobalt-precorrin 2 | cytosol | 4.99.1.3 | ENTCL_RS08835 | -
rxn00056_c0: Fe(II):oxygen oxidoreductase | O2 + 4 H+ + 4 Fe2+ <-> 2 H2O + 4 fe3 | cytosol | 1.16.3.1 | ENTCL_RS14955 | -
rxn00224_c0: protoheme ferro-lyase (protoporphyrin-forming) | Protoporphyrin + Fe2+ <-> Heme + 2 H+ | cytosol | 4.99.1.1 | ENTCL_RS16535 | -
rxn08707_c0: protoheme IX farnesyltransferase | H2O + Heme + Farnesyldiphosphate <-> PPi + H+ + hemeO | cytosol | 2.5.1.- | ENTCL_RS16835 | -
rxn03512_c0: Precorrin 8X 11,12-methylmutase | 3 H+ + Precorrin 8 <-> Hydrogenobyrinate | cytosol | 5.4.1.2, 5.4.99.61 | ENTCL_RS08795 | -
rxn02774_c0: S-Adenosyl-L-methionine:uroporphyrin-III C-methyltransferase | NAD + Precorrin 2 -> NADH + 2 H+ + Sirohydrochlorin | cytosol | 1.3.1.76 | - | -